Microbial metabolism in diverse environments - Hymenobacter sp. DG25A (part 1 of 2)
KEGG pathway hye01120
Organism: Hymenobacter sp. DG25A (Prokaryotes > Bacteria > Bacteroidota > Hymenobacter)
Projected from a reference pathway through KEGG orthologs, so not all of it need apply to this organism.
Class: Pathway map

[Pentose phosphate pathway, non-oxidative phase, fructose-6P => ribose-5P (module M00007, complete in this genome)]
1. D-Fructose 6-phosphate + D-Glyceraldehyde 3-phosphate <=> D-Erythrose 4-phosphate + D-Xylulose 5-phosphate (R01067, EC 2.2.1.1). Catalysed by transketolase: AM218_04830, AM218_04845.
2. D-Erythrose 4-phosphate + D-Fructose 6-phosphate <=> Sedoheptulose 7-phosphate + D-Glyceraldehyde 3-phosphate. Sedoheptulose 7-phosphate + D-Glyceraldehyde 3-phosphate <=> D-Erythrose 4-phosphate + D-Fructose 6-phosphate (R08575, EC 2.2.1.2). Catalysed by transaldolase: AM218_07925.
3. Sedoheptulose 7-phosphate + D-Glyceraldehyde 3-phosphate <=> D-Ribose 5-phosphate + D-Xylulose 5-phosphate (R01641, EC 2.2.1.1). Catalysed by transketolase: AM218_04830, AM218_04845.
4. D-Xylulose 5-phosphate <=> D-Ribulose 5-phosphate. D-Ribulose 5-phosphate <=> D-Xylulose 5-phosphate (R01529, EC 5.1.3.1). Catalysed by ribulose-phosphate 3-epimerase: AM218_06285.
5. D-Ribulose 5-phosphate <=> D-Ribose 5-phosphate. D-Ribose 5-phosphate <=> D-Ribulose 5-phosphate (R01056, EC 5.3.1.6). Catalysed by ribose 5-phosphate isomerase B: AM218_14455.

[Phosphate acetyltransferase-acetate kinase pathway, acetyl-CoA => acetate (module M00579, complete in this genome)]
1. Acetyl-CoA <=> Acetyl phosphate. Acetyl-CoA + Orthophosphate <=> CoA + Acetyl phosphate (R00230, EC 2.3.1.8). Catalysed by phosphate acetyltransferase: AM218_09680.
2. Acetyl phosphate <=> Acetate. ATP + Acetate <=> ADP + Acetyl phosphate (R00315, EC 2.7.2.1). Catalysed by acetate kinase: AM218_09685.

[Reductive pentose phosphate cycle (Calvin cycle) (module M00165, partly present)]
1. CO2 + D-Ribulose 1,5-bisphosphate <=> 3-Phospho-D-glycerate. Reaction R00024. No gene is listed for this step.
2. 3-Phospho-D-glycerate <=> 3-Phospho-D-glyceroyl phosphate. ATP + 3-Phospho-D-glycerate <=> ADP + 3-Phospho-D-glyceroyl phosphate (R01512, EC 2.7.2.3). Catalysed by phosphoglycerate kinase: pgk (AM218_08825).
3. 3-Phospho-D-glyceroyl phosphate <=> D-Glyceraldehyde 3-phosphate. D-Glyceraldehyde 3-phosphate + Orthophosphate + NAD+ <=> 3-Phospho-D-glyceroyl phosphate + NADH + H+ (R01061, EC 1.2.1.12). Catalysed by glyceraldehyde 3-phosphate dehydrogenase (phosphorylating): AM218_05060.
4. D-Glyceraldehyde 3-phosphate <=> Glycerone phosphate (R01015, EC 5.3.1.1). Catalysed by triosephosphate isomerase (TIM): AM218_12200.
5. D-Glyceraldehyde 3-phosphate + Glycerone phosphate <=> D-Fructose 1,6-bisphosphate. D-Fructose 1,6-bisphosphate <=> Glycerone phosphate + D-Glyceraldehyde 3-phosphate (R01068, EC 4.1.2.13). Catalysed by fructose-bisphosphate aldolase, class II: AM218_10630; fructose-bisphosphate aldolase, class I: AM218_01820.
6. D-Fructose 1,6-bisphosphate <=> D-Fructose 6-phosphate. D-Fructose 1,6-bisphosphate + H2O <=> D-Fructose 6-phosphate + Orthophosphate (R00762, EC 3.1.3.11). Catalysed by fructose-1,6-bisphosphatase I: AM218_07340.
7. D-Fructose 6-phosphate + D-Glyceraldehyde 3-phosphate <=> D-Erythrose 4-phosphate + D-Xylulose 5-phosphate. Reaction R01067 (AM218_04830, AM218_04845), as in step 1 of module M00007.
8. D-Erythrose 4-phosphate + Glycerone phosphate <=> Sedoheptulose 1,7-bisphosphate. Sedoheptulose 1,7-bisphosphate <=> Glycerone phosphate + D-Erythrose 4-phosphate (R01829, EC 4.1.2.13). Catalysed by fructose-bisphosphate aldolase, class II: AM218_10630; fructose-bisphosphate aldolase, class I: AM218_01820.
9. From the product of step 7: D-Erythrose 4-phosphate + D-Fructose 6-phosphate <=> Sedoheptulose 7-phosphate + D-Glyceraldehyde 3-phosphate. Reaction R08575 (AM218_07925), as in step 2 of module M00007.
10. From the product of step 8: Sedoheptulose 1,7-bisphosphate <=> Sedoheptulose 7-phosphate. Reaction R01845. No gene is listed for this step.
11. Sedoheptulose 7-phosphate + D-Glyceraldehyde 3-phosphate <=> D-Ribose 5-phosphate + D-Xylulose 5-phosphate. Reaction R01641 (AM218_04830, AM218_04845), as in step 3 of module M00007.
12. D-Ribose 5-phosphate <=> D-Ribulose 5-phosphate. Reaction R01056 (AM218_14455), as in step 5 of module M00007.
13. From the product of step 11: D-Xylulose 5-phosphate <=> D-Ribulose 5-phosphate. Reaction R01529 (AM218_06285), as in step 4 of module M00007.
14. D-Ribulose 5-phosphate <=> D-Ribulose 1,5-bisphosphate. Reaction R01523. No gene is listed for this step.

[Reductive citrate cycle (Arnon-Buchanan cycle) (module M00173, partly present)]
1. Acetyl-CoA <=> Pyruvate. Reaction R01196 or R10866. No gene is listed for this step.
2. Pyruvate <=> Phosphoenolpyruvate. ATP + Pyruvate + H2O <=> AMP + Phosphoenolpyruvate + Orthophosphate (R00199, EC 2.7.9.2). Catalysed by pyruvate, water dikinase: AM218_09885.
3. Phosphoenolpyruvate <=> Oxaloacetate. Reaction R00345. No gene is listed for this step.
- Alternative to steps 2-3: Pyruvate <=> Oxaloacetate. ATP + Pyruvate + HCO3- <=> ADP + Orthophosphate + Oxaloacetate (R00344, EC 6.4.1.1). Catalysed by pyruvate carboxylase: AM218_08130.
4. Oxaloacetate <=> (S)-Malate. (S)-Malate + NAD+ <=> Oxaloacetate + NADH + H+ (R00342, EC 1.1.1.37). Catalysed by malate dehydrogenase: AM218_10320.
5. (S)-Malate <=> Fumarate. (S)-Malate <=> Fumarate + H2O (R01082, EC 4.2.1.2). Catalysed by fumarate hydratase, class II: fumC (AM218_14285).
6. Fumarate <=> Succinate. Quinone + Succinate <=> Hydroquinone + Fumarate (R02164, EC 1.3.5.1). Catalysed by succinate dehydrogenase flavoprotein subunit: sdhA (AM218_09250); succinate dehydrogenase iron-sulfur subunit: AM218_09255; succinate dehydrogenase cytochrome b subunit: AM218_09245.
7. Succinate <=> Succinyl-CoA. ATP + Succinate + CoA <=> ADP + Orthophosphate + Succinyl-CoA (R00405, EC 6.2.1.5). Catalysed by succinyl-CoA synthetase alpha subunit: AM218_11155; succinyl-CoA synthetase beta subunit: sucC (AM218_08920).
8. Succinyl-CoA <=> 2-Oxoglutarate. Reaction R01197. No gene is listed for this step.
9. 2-Oxoglutarate <=> Isocitrate. Isocitrate + NADP+ <=> 2-Oxoglutarate + CO2 + NADPH + H+ (R00267, EC 1.1.1.42). Catalysed by isocitrate dehydrogenase: AM218_11300.
10. Isocitrate <=> cis-Aconitate. Isocitrate <=> cis-Aconitate + H2O (R01900, EC 4.2.1.3). Catalysed by aconitate hydratase: AM218_09160.
11. cis-Aconitate <=> Citrate. Citrate <=> cis-Aconitate + H2O (R01325, EC 4.2.1.3). Catalysed by aconitate hydratase: AM218_09160.
12. Citrate <=> (3S)-Citryl-CoA. Reaction R01322. No gene is listed for this step.
13. (3S)-Citryl-CoA <=> Oxaloacetate + Acetyl-CoA. Reaction R00354. No gene is listed for this step.

[Pentose phosphate pathway (Pentose phosphate cycle) (module M00004, partly present)]
1. beta-D-Glucose 6-phosphate <=> D-Glucono-1,5-lactone 6-phosphate. Reaction R02736 or R10907. No gene is listed for this step.
2. D-Glucono-1,5-lactone 6-phosphate <=> 6-Phospho-D-gluconate. Reaction R02035. No gene is listed for this step.
3. 6-Phospho-D-gluconate <=> D-Ribulose 5-phosphate. Reaction R01528 or R10221. No gene is listed for this step.
4. D-Ribulose 5-phosphate <=> D-Xylulose 5-phosphate. Reaction R01529 (AM218_06285), as in step 4 of module M00007.
5. From the product of step 3: D-Ribulose 5-phosphate <=> D-Ribose 5-phosphate. Reaction R01056 (AM218_14455), as in step 5 of module M00007.
6. D-Ribose 5-phosphate + D-Xylulose 5-phosphate <=> Sedoheptulose 7-phosphate + D-Glyceraldehyde 3-phosphate. Reaction R01641 (AM218_04830, AM218_04845), as in step 3 of module M00007.
7. Sedoheptulose 7-phosphate + D-Glyceraldehyde 3-phosphate <=> D-Erythrose 4-phosphate + D-Fructose 6-phosphate. Reaction R08575 (AM218_07925), as in step 2 of module M00007.
8. D-Erythrose 4-phosphate + D-Xylulose 5-phosphate <=> D-Fructose 6-phosphate + D-Glyceraldehyde 3-phosphate. Reaction R01067 (AM218_04830, AM218_04845), as in step 1 of module M00007.
9. D-Fructose 6-phosphate <=> alpha-D-Glucose 6-phosphate. alpha-D-Glucose 6-phosphate <=> D-Fructose 6-phosphate (R13199, EC 5.3.1.9). Catalysed by glucose/mannose-6-phosphate isomerase: AM218_12885.
10. alpha-D-Glucose 6-phosphate <=> beta-D-Glucose 6-phosphate (R02739, EC 5.3.1.9). Catalysed by glucose/mannose-6-phosphate isomerase: AM218_12885.

[Phenylacetate degradation, phenylaxetate => acetyl-CoA/succinyl-CoA (module M00878, partly present)]
1. Phenylacetic acid <=> Phenylacetyl-CoA. Reaction R02539. No gene is listed for this step.
2. Phenylacetyl-CoA <=> 2-(1,2-Epoxy-1,2-dihydrophenyl)acetyl-CoA. Phenylacetyl-CoA + Oxygen + NADPH + H+ <=> 2-(1,2-Epoxy-1,2-dihydrophenyl)acetyl-CoA + H2O + NADP+ (R09838, EC 1.14.13.149). Catalysed by ring-1,2-phenylacetyl-CoA epoxidase subunit PaaA: paaA (AM218_04480); ring-1,2-phenylacetyl-CoA epoxidase subunit PaaB: AM218_04475; ring-1,2-phenylacetyl-CoA epoxidase subunit PaaC: AM218_04470; ring-1,2-phenylacetyl-CoA epoxidase subunit PaaD: AM218_04465; ring-1,2-phenylacetyl-CoA epoxidase subunit PaaE: AM218_04445, AM218_16230.
3. 2-(1,2-Epoxy-1,2-dihydrophenyl)acetyl-CoA <=> 2-Oxepin-2(3H)-ylideneacetyl-CoA (R09837, EC 5.3.3.18). Catalysed by 2-(1,2-epoxy-1,2-dihydrophenyl)acetyl-CoA isomerase: AM218_13360.
4. 2-Oxepin-2(3H)-ylideneacetyl-CoA <=> 3-Oxo-5,6-dehydrosuberyl-CoA semialdehyde. Reaction R09836. No gene is listed for this step.
5. 3-Oxo-5,6-dehydrosuberyl-CoA semialdehyde <=> 3-Oxo-5,6-dehydrosuberyl-CoA. Reaction R09820. No gene is listed for this step.
6. 3-Oxo-5,6-dehydrosuberyl-CoA <=> 5-Carboxy-2-pentenoyl-CoA. 3-Oxo-5,6-dehydrosuberyl-CoA + CoA <=> 5-Carboxy-2-pentenoyl-CoA + Acetyl-CoA (R09839, EC 2.3.1.223). Catalysed by 2-(1,2-epoxy-1,2-dihydrophenyl)acetyl-CoA isomerase: AM218_13360.
7. 5-Carboxy-2-pentenoyl-CoA <=> (3S)-3-Hydroxyadipyl-CoA. 5-Carboxy-2-pentenoyl-CoA + H2O <=> (3S)-3-Hydroxyadipyl-CoA (R06942, EC 4.2.1.17). Catalysed by enoyl-CoA hydratase: AM218_07355.
8. (3S)-3-Hydroxyadipyl-CoA <=> 3-Oxoadipyl-CoA. (3S)-3-Hydroxyadipyl-CoA + NAD+ <=> 3-Oxoadipyl-CoA + NADH + H+ (R06941, EC 1.1.1.157). Catalysed by 3-hydroxybutyryl-CoA dehydrogenase: AM218_06615, AM218_13980, AM218_15540.
9. 3-Oxoadipyl-CoA <=> Succinyl-CoA. Succinyl-CoA + Acetyl-CoA <=> CoA + 3-Oxoadipyl-CoA (R00829, EC 2.3.1.16). Catalysed by acetyl-CoA acyltransferase: AM218_12355.

[Methylcitrate cycle (module M00982, partly present)]
1. Oxaloacetate + Propanoyl-CoA <=> 2-Methylcitrate. Reaction R00931. No gene is listed for this step.
2. 2-Methylcitrate <=> 2-Methyl-trans-aconitate. Reaction R11263. No gene is listed for this step.
3. 2-Methyl-trans-aconitate <=> (Z)-But-2-ene-1,2,3-tricarboxylate. Reaction R11264. No gene is listed for this step.
4. (Z)-But-2-ene-1,2,3-tricarboxylate <=> (2S,3R)-3-Hydroxybutane-1,2,3-tricarboxylate. (2S,3R)-3-Hydroxybutane-1,2,3-tricarboxylate <=> (Z)-But-2-ene-1,2,3-tricarboxylate + H2O (R04425, EC 4.2.1.99). Catalysed by aconitate hydratase A / 2-methylisocitrate dehydratase: AM218_09160.
5. (2S,3R)-3-Hydroxybutane-1,2,3-tricarboxylate <=> Succinate. (2S,3R)-3-Hydroxybutane-1,2,3-tricarboxylate <=> Pyruvate + Succinate (R00409, EC 4.1.3.30). Catalysed by isocitrate/methylisocitrate lyase: AM218_02475.
6. Succinate <=> Fumarate. Reaction R02164 (sdhA, AM218_09255, AM218_09245), as in step 6 of module M00173.
7. Fumarate <=> (S)-Malate. Reaction R01082 (fumC), as in step 5 of module M00173.
8. (S)-Malate <=> Oxaloacetate. Reaction R00342 (AM218_10320), as in step 4 of module M00173. Alternatively: (S)-Malate + Quinone <=> Oxaloacetate + Hydroquinone (R00361, EC 1.1.5.4). Catalysed by malate dehydrogenase (quinone): AM218_04130.

[Coenzyme M biosynthesis (module M00358, partly present)]
1. Phosphoenolpyruvate <=> (2R)-O-Phospho-3-sulfolactate. (2R)-O-Phospho-3-sulfolactate <=> Sulfite + Phosphoenolpyruvate (R07476, EC 4.4.1.19). Catalysed by phosphosulfolactate synthase: AM218_00550.
2. (2R)-O-Phospho-3-sulfolactate <=> (2R)-3-Sulfolactate. (2R)-O-Phospho-3-sulfolactate + H2O <=> (2R)-3-Sulfolactate + Orthophosphate (R05789, EC 3.1.3.71). Catalysed by 2-phosphosulfolactate phosphatase: AM218_02440.
3. (2R)-3-Sulfolactate <=> 3-Sulfopyruvate. (2R)-3-Sulfolactate + NAD+ <=> 3-Sulfopyruvate + NADH + H+ (R07136, EC 1.1.1.37). Catalysed by malate dehydrogenase: AM218_10320.
4. 3-Sulfopyruvate <=> Sulfoacetaldehyde. Reaction R05774. No gene is listed for this step.
5. Sulfoacetaldehyde <=> Coenzyme M. Reaction R09153. No gene is listed for this step.

[Assimilatory sulfate reduction, sulfate => H2S (module M00176, partly present)]
1. Sulfate <=> Adenylyl sulfate. ATP + Sulfate <=> Diphosphate + Adenylyl sulfate (R00529, EC 2.7.7.4). Catalysed by sulfate adenylyltransferase subunit 1: AM218_07840; sulfate adenylyltransferase subunit 2: AM218_07835.
2. Adenylyl sulfate <=> 3'-Phosphoadenylyl sulfate. Reaction R00509. No gene is listed for this step.
3. 3'-Phosphoadenylyl sulfate <=> Sulfite. Thioredoxin + 3'-Phosphoadenylyl sulfate <=> Thioredoxin disulfide + Sulfite + Adenosine 3',5'-bisphosphate (R02021, EC 1.8.4.8). Catalysed by phosphoadenosine phosphosulfate reductase: AM218_07830.
4. Sulfite <=> Hydrogen sulfide. Hydrogen sulfide + 3 NADP+ + 3 H2O <=> Sulfite + 3 NADPH + 3 H+ (R00858, EC 1.8.1.2). Catalysed by sulfite reductase (NADPH) flavoprotein alpha-component: AM218_07850; sulfite reductase (NADPH) hemoprotein beta-component: AM218_07860.

[Further reactions]
- Acetyl-CoA <=> Malonyl-CoA. ATP + Acetyl-CoA + HCO3- <=> ADP + Orthophosphate + Malonyl-CoA (R00742, EC 6.4.1.2). Catalysed by acetyl-CoA carboxylase, biotin carboxylase subunit: AM218_05180, AM218_06395; acetyl-CoA carboxylase carboxyl transferase subunit alpha: AM218_05595; acetyl-CoA carboxylase carboxyl transferase subunit beta: AM218_01825; acetyl-CoA carboxylase biotin carboxyl carrier protein: AM218_05185.
- 3-Hydroxypropionyl-CoA <=> Propenoyl-CoA. 3-Hydroxypropionyl-CoA <=> Propenoyl-CoA + H2O (R03045, EC 4.2.1.17). Catalysed by enoyl-CoA hydratase: AM218_07355.
- Propanoyl-CoA <=> (S)-Methylmalonyl-CoA. ATP + Propanoyl-CoA + HCO3- <=> ADP + Orthophosphate + (S)-Methylmalonyl-CoA (R01859, EC 6.4.1.3). Catalysed by propionyl-CoA carboxylase beta subunit: AM218_10135.
- (S)-Methylmalonyl-CoA <=> (R)-Methylmalonyl-CoA. (R)-Methylmalonyl-CoA <=> (S)-Methylmalonyl-CoA (R02765, EC 5.1.99.1). Catalysed by methylmalonyl-CoA/ethylmalonyl-CoA epimerase: AM218_04380.
- (R)-Methylmalonyl-CoA <=> Succinyl-CoA (R00833, EC 5.4.99.2). Catalysed by methylmalonyl-CoA mutase: AM218_02255.
- Crotonoyl-CoA <=> (S)-3-Hydroxybutanoyl-CoA. (S)-3-Hydroxybutanoyl-CoA <=> Crotonoyl-CoA + H2O (R03026, EC 4.2.1.17). Catalysed by enoyl-CoA hydratase: AM218_07355.
- (S)-3-Hydroxybutanoyl-CoA <=> Acetoacetyl-CoA. (S)-3-Hydroxybutanoyl-CoA + NAD+ <=> Acetoacetyl-CoA + NADH + H+ (R01975, EC 1.1.1.35). Catalysed by 3-hydroxyacyl-CoA dehydrogenase: AM218_12360.
- Acetoacetyl-CoA <=> Acetyl-CoA. 2 Acetyl-CoA <=> CoA + Acetoacetyl-CoA (R00238, EC 2.3.1.16, 2.3.1.9). Catalysed by acetyl-CoA C-acetyltransferase: AM218_07680; acetyl-CoA acyltransferase: AM218_12355.
- 2-Hydroxymuconate semialdehyde <=> 2-Hydroxymuconate. 2-Hydroxymuconate semialdehyde + NAD+ + H2O <=> 2-Hydroxymuconate + NADH + H+ (R02762, EC 1.2.1.85). Catalysed by aminomuconate-semialdehyde/2-hydroxymuconate-6-semialdehyde dehydrogenase: AM218_13535.
- 2-Hydroxy-5-methyl-cis,cis-muconic semialdehyde <=> 2-Hydroxy-5-methyl-cis,cis-muconate. 2-Hydroxy-5-methyl-cis,cis-muconic semialdehyde + NAD+ + H2O <=> 2-Hydroxy-5-methyl-cis,cis-muconate + NADH + H+ (R05353, EC 1.2.1.85). Catalysed by aminomuconate-semialdehyde/2-hydroxymuconate-6-semialdehyde dehydrogenase: AM218_13535.
- (2S)-Ethylmalonyl-CoA <=> (2R)-Ethylmalonyl-CoA (R09979, EC 5.1.99.1). Catalysed by methylmalonyl-CoA/ethylmalonyl-CoA epimerase: AM218_04380.
- Oxaloacetate + Acetyl-CoA <=> Citrate. Citrate + CoA <=> Acetyl-CoA + H2O + Oxaloacetate (R00351, EC 2.3.3.1). Catalysed by citrate synthase: gltA (AM218_06670).
- Isocitrate <=> Oxalosuccinate. Isocitrate + NADP+ <=> Oxalosuccinate + NADPH + H+ (R01899, EC 1.1.1.42). Catalysed by isocitrate dehydrogenase: AM218_11300.
- Oxalosuccinate <=> 2-Oxoglutarate. Oxalosuccinate <=> 2-Oxoglutarate + CO2 (R00268, EC 1.1.1.42). Catalysed by isocitrate dehydrogenase: AM218_11300.
- 2-Oxoglutarate <=> L-Glutamate. L-Glutamate + NADP+ + H2O <=> 2-Oxoglutarate + Ammonia + NADPH + H+ (R00248, EC 1.4.1.3). Catalysed by glutamate dehydrogenase (NAD(P)+): AM218_12345, AM218_13670.
- 5-Oxopentanoate <=> Glutarate. 5-Oxopentanoate + NAD+ + H2O <=> Glutarate + NADH + H+ (R02401, EC 1.2.1.20). Catalysed by succinate-semialdehyde dehydrogenase / glutarate-semialdehyde dehydrogenase: AM218_05275.
- Glutaryl-CoA <=> Crotonoyl-CoA. Glutaryl-CoA + Electron-transferring flavoprotein <=> Crotonoyl-CoA + Reduced electron-transferring flavoprotein + CO2 (R02488, EC 1.3.8.6). Catalysed by glutaryl-CoA dehydrogenase: AM218_01405.
- L-2-Aminoadipate 6-semialdehyde <=> L-2-Aminoadipate (R13037). Catalysed by L-aminoadipate-semialdehyde dehydrogenase: AM218_01135.
- Glycine <=> L-Serine. 5,10-Methylenetetrahydrofolate + Glycine + H2O <=> Tetrahydrofolate + L-Serine (R00945, EC 2.1.2.1). Catalysed by glycine hydroxymethyltransferase: glyA (AM218_14440).
- 2-Phospho-D-glycerate <=> Phosphoenolpyruvate. 2-Phospho-D-glycerate <=> Phosphoenolpyruvate + H2O (R00658, EC 4.2.1.11). Catalysed by enolase 1/2/3: eno (AM218_01020).
- Coenzyme M 7-mercaptoheptanoylthreonine-phosphate heterodisulfide <=> Coenzyme B + Coenzyme M. Coenzyme M 7-mercaptoheptanoylthreonine-phosphate heterodisulfide + Dihydromethanophenazine <=> Coenzyme B + Coenzyme M + Methanophenazine (R04540, EC 1.8.98.1). Catalysed by heterodisulfide reductase subunit D: AM218_13890.
- Acetate <=> Acetyl-CoA. ATP + Acetate + CoA <=> AMP + Diphosphate + Acetyl-CoA (R00235, EC 6.2.1.1). Catalysed by acetyl-CoA synthetase: AM218_07025.
- 10-Formyltetrahydrofolate <=> 5,10-Methenyltetrahydrofolate. 5,10-Methenyltetrahydrofolate + H2O <=> 10-Formyltetrahydrofolate + H+ (R01655, EC 3.5.4.9). Catalysed by methylenetetrahydrofolate dehydrogenase (NADP+) / methenyltetrahydrofolate cyclohydrolase: AM218_06695.
- 5,10-Methenyltetrahydrofolate <=> 5,10-Methylenetetrahydrofolate. 5,10-Methylenetetrahydrofolate + NADP+ <=> 5,10-Methenyltetrahydrofolate + NADPH (R01220, EC 1.5.1.5). Catalysed by methylenetetrahydrofolate dehydrogenase (NADP+) / methenyltetrahydrofolate cyclohydrolase: AM218_06695.
- 5,10-Methylenetetrahydrofolate <=> 5-Methyltetrahydrofolate. 5-Methyltetrahydrofolate + NAD+ <=> 5,10-Methylenetetrahydrofolate + NADH + H+ (R07168, EC 1.5.1.54). Catalysed by methylenetetrahydrofolate reductase (NADH): AM218_15120.
- L-Aspartate <=> 4-Phospho-L-aspartate. ATP + L-Aspartate <=> ADP + 4-Phospho-L-aspartate (R00480, EC 2.7.2.4). Catalysed by aspartate kinase: AM218_03875, AM218_07345.
- 4-Phospho-L-aspartate <=> L-Aspartate 4-semialdehyde. L-Aspartate 4-semialdehyde + Orthophosphate + NADP+ <=> 4-Phospho-L-aspartate + NADPH + H+ (R02291, EC 1.2.1.11). Catalysed by aspartate-semialdehyde dehydrogenase: AM218_00440.
- 2-Dehydro-3-deoxy-6-phospho-D-gluconate <=> Pyruvate + D-Glyceraldehyde 3-phosphate. 2-Dehydro-3-deoxy-6-phospho-D-gluconate <=> D-Glyceraldehyde 3-phosphate + Pyruvate (R05605, EC 4.1.2.14). Catalysed by 2-dehydro-3-deoxyphosphogluconate aldolase / (4S)-4-hydroxy-2-oxoglutarate aldolase: AM218_11565.
- D-Fructose 6-phosphate <=> D-Fructose 1,6-bisphosphate. ATP + D-Fructose 6-phosphate <=> ADP + D-Fructose 1,6-bisphosphate (R00756, EC 2.7.1.11). Catalysed by 6-phosphofructokinase 1: AM218_04790.
- Oxaloacetate <=> Phosphoenolpyruvate. ATP + Oxaloacetate <=> ADP + Phosphoenolpyruvate + CO2 (R00341, EC 4.1.1.49). Catalysed by phosphoenolpyruvate carboxykinase (ATP): AM218_05650.
